One subsystem of AGORA2 Streptococcus pneumoniae 5787 06, a genome-scale metabolic model of Streptococcus pneumoniae 5787 06, version 2.01: 7 reactions and 6 genes.

- 5-amino-1-(5-phospho-D-ribosyl)imidazole-4-carboxylate + H+ → 5-amino-1-(5-phospho-D-ribosyl)imidazole + CO2 in the cytosol. 5aizc decarboxylase (EC 4.1.1.21), encoded by (SPAR125_RS03645 and SPAR125_RS03650) or SPAR125_RS03650 or SPAR125_RS03645. MetaNetX MNXR81638.
- 2-deoxyadenosine + phosphate ⇌ 2-Deoxy-D-ribose 1-phosphate + Adenine in the cytosol. Purine-Nucleoside Phosphorylase (Deoxyadenosine) (EC 2.4.2.1), encoded by SPAR125_RS06735 or SPAR125_RS06755. Rhea 27745; KEGG R02557; MetaNetX MNXR103344.
- Deoxyguanosine + phosphate ⇌ 2-Deoxy-D-ribose 1-phosphate + Guanine in the cytosol. Purine-Nucleoside Phosphorylase (Deoxyguanosine) (EC 2.4.2.1, 2.4.2.4), encoded by SPAR125_RS06755 or SPAR125_RS06735. Rhea 27741; KEGG R01969; MetaNetX MNXR103346.
- Deoxyinosine + phosphate ⇌ 2-Deoxy-D-ribose 1-phosphate + Hypoxanthine in the cytosol. Purine-Nucleoside Phosphorylase (Deoxyinosine) (EC 2.4.2.1, 2.4.2.4), encoded by SPAR125_RS06755 or SPAR125_RS06735. Rhea 27753; KEGG R02748; MetaNetX MNXR103348.
- Inosine + phosphate ⇌ Hypoxanthine + alpha-D-Ribose 1-phosphate in the cytosol. Purine-Nucleoside Phosphorylase (Inosine) (EC 2.4.2.1, 2.4.2.15), encoded by SPAR125_RS06735 or SPAR125_RS06755. Rhea 27649; KEGG R01863; MetaNetX MNXR103347.
- Guanosine + phosphate ⇌ Guanine + alpha-D-Ribose 1-phosphate in the cytosol. Purine-Nucleoside Phosphorylase (Guanosine) (EC 2.4.2.1, 2.4.2.15), encoded by SPAR125_RS06735 or SPAR125_RS06755. Rhea 13236; KEGG R02147; MetaNetX MNXR103345.
- 5-Phospho-alpha-D-ribose 1-diphosphate + Xanthine → Diphosphate + Xanthosine 5-phosphate in the cytosol. xanthine phosphoribosyltransferase (EC 2.4.2.22, 2.4.2.8), encoded by SPAR125_RS13960 or SPAR125_RS11735. KEGG R02142; MetaNetX MNXR105243.

Genes: SPAR125_RS03645, SPAR125_RS03650, SPAR125_RS06735, SPAR125_RS06755, SPAR125_RS13960, SPAR125_RS11735

Subsystem: Purine catabolism